Valine, leucine, and isoleucine metabolism in Cutibacterium acnes HL050PA1
Subsystem of AGORA2 Cutibacterium acnes HL050PA1, a genome-scale metabolic model of Cutibacterium acnes HL050PA1, version 2.01. It holds 32 reactions and 26 genes.

1. 3-methylbutanoyl-CoA:enzyme N6-(dihydrolipoyl)lysine, EC 2.3.1.168
   dihydrolipoamide + Isovaleryl-CoA ⇌ S-(2-Methylbutanoyl)-dihydrolipoamide + Coenzyme A  (cytosol)
   Genes: HMPREF9598_RS08445

2. (S)-2-methylbutanoyl-CoA:enzyme N6-(dihydrolipoyl)lysine S-(2-methylbutanoyl)transferase, EC 2.3.1.168
   2-methylbutanoyl-CoA(4-) + dihydrolipoamide ⇌ S-(2-Methylbutanoyl)-dihydrolipoamide + Coenzyme A  (cytosol)
   Genes: HMPREF9598_RS08445

3. acyl-CoA dehydrogenase (Isobutiryl-CoA), EC 1.3.8.1
   2 isobutyryl-CoA(4-) + O2 → 2 2-Methylprop-2-enoyl-CoA + 2 Water  (cytosol)
   Genes: HMPREF9598_RS09165

4. (2S)-alpha-Leucine 2,3-aminomutase
   L-leucine ⇌ (3R)-beta-Leucine  (cytosol)
   Genes: WP_002524501.1 or HMPREF9598_RS09610 or HMPREF9598_RS06375 or WP_002515532.1

5. 2-methylpropanoyl-coa[c]:enzyme N6-(dihydrolipoyl)lysine, EC 2.3.1.168
   dihydrolipoamide + isobutyryl-CoA(4-) ⇌ S-(2-Methylpropanoyl)-dihydrolipoamide + Coenzyme A  (cytosol)
   Genes: HMPREF9598_RS08445

6. Isoleucine Transaminase, EC 2.6.1.42
   2-Oxoglutarate + L-isoleucine ⇌ 3-methyl-2-oxopentanoate + L-glutamate  (cytosol)
   Genes: 765100.3.1511_18.peg

7. 2-oxoisovalerate dehydrogenase (acylating; 3-methyl-2-oxopentanoate), EC 1.2.1.25
   3-methyl-2-oxopentanoate + Coenzyme A + Nicotinamide adenine dinucleotide → 2-methylbutanoyl-CoA(4-) + Carbon dioxide + Nicotinamide adenine dinucleotide - reduced  (cytosol)

8. (S)-2-methylbutanoyl-CoA:oxygen 2,3-oxidoreductase, EC 1.3.8.1
   2 2-methylbutanoyl-CoA(4-) + O2 → 2 2-methylcrotonoyl-CoA(4-) + 2 Water  (cytosol)
   Genes: HMPREF9598_RS09165

9. Leucine Transaminase, EC 2.6.1.42, 2.6.1.6, 2.6.1.67
   2-Oxoglutarate + L-leucine ⇌ 4-methyl-2-oxopentanoate + L-glutamate  (cytosol)
   Genes: 765100.3.1511_18.peg

10. Valine Transaminase, EC 2.6.1.42, 2.6.1.6
   2-Oxoglutarate + L-valine ⇌ 3-methyl-2-oxobutanoate + L-glutamate  (cytosol)
   Genes: 765100.3.1511_18.peg

11. 3-methyl-2-oxobutanoate synthase, EC 2.3.3.13, 4.1.3.12
   3-Carboxy-3-hydroxy-4-methylpentanoate + Coenzyme A + proton ⇌ 3-methyl-2-oxobutanoate + Acetyl-CoA + Water  (cytosol)
   Genes: 765100.3.1050.peg or 765100.3.1051.peg

12. (2R,3S)-3-methylmalate:NAD+ oxidoreductase
   D-erythro-3-Methylmalate + Nicotinamide adenine dinucleotide → 2-Oxobutanoate + Carbon dioxide + Nicotinamide adenine dinucleotide - reduced  (cytosol)
   Genes: 765100.3.1513.peg

13. (S)-2-Aceto-2-hydroxybutanoate pyruvate-lyase (carboxylating), EC 2.2.1.6
   2-Oxobutanoate + Hydroxy ethyl Thiamin diphosphate ⇌ (S)-2-Aceto-2-hydroxybutanoate + Thiamine diphosphate  (cytosol)
   Genes: 765100.3.1516_7.peg or 765100.3.1517_6.peg

14. (S)-2-Aceto-2-hydroxybutanoate isomerase, EC 1.1.1.86, 5.4.99.3
   (S)-2-Aceto-2-hydroxybutanoate ⇌ (R)-3-Hydroxy-3-methyl-2-oxopentanoate  (cytosol)
   Genes: (HMPREF9598_RS04090 or WP_002516503.1) or (HMPREF9598_RS04090 or WP_002516503.1)

15. (R)-2,3-Dihydroxy-3-methylpentanoate:NADP+ oxidoreductase, EC 1.1.1.86
   (R)-2,3-Dihydroxy-3-methylpentanoate + Nicotinamide adenine dinucleotide phosphate ⇌ (R)-3-Hydroxy-3-methyl-2-oxopentanoate + proton + Nicotinamide adenine dinucleotide phosphate - reduced  (cytosol)
   Genes: (HMPREF9598_RS04090 or WP_002516503.1) or (HMPREF9598_RS04090 or WP_002516503.1)

16. ketol-acid reductoisomerase (2-Acetolactate), EC 1.1.1.86
   (S)-2-Aceto-2-hydroxybutanoate + proton + Nicotinamide adenine dinucleotide phosphate - reduced ⇌ (R)-2,3-Dihydroxy-3-methylpentanoate + Nicotinamide adenine dinucleotide phosphate  (cytosol)
   Genes: 765100.3.1515.peg

17. pyruvatethiamin diphosphate acetaldehydetransferase, EC 2.2.1.6
   proton + Pyruvate + Thiamine diphosphate → Carbon dioxide + Hydroxy ethyl Thiamin diphosphate  (cytosol)
   Genes: (HMPREF9598_RS04080 and unknown gene) or HMPREF9598_RS05980 or (HMPREF9598_RS08440 and HMPREF9598_RS08435)

18. 2-Acetolactate pyruvate-lyase (carboxylating), EC 2.2.1.6
   (S)-2-Acetolactate + Thiamine diphosphate ⇌ Hydroxy ethyl Thiamin diphosphate + Pyruvate  (cytosol)
   Genes: 765100.3.1516_7.peg or 765100.3.1517_6.peg

19. Lipoamide synthase, EC 1.2.4.1
   S-Acetyldihydrolipoamide + Thiamine diphosphate → Hydroxy ethyl Thiamin diphosphate + lipoamide  (cytosol)
   Genes: HMPREF9598_RS05980 or (HMPREF9598_RS08435 and HMPREF9598_RS08440)

20. 3-isopropylmalate dehydrogenase (EC 1.1.1.85)
   3-Carboxy-2-hydroxy-4-methylpentanoate + Nicotinamide adenine dinucleotide ⇌ 3-Carboxy-4-methyl-2-oxopentanoate + proton + Nicotinamide adenine dinucleotide - reduced  (cytosol)
   Genes: 765100.3.1513.peg

21. 2-Oxo-4-methyl-3-carboxypentanoate decarboxylation, EC 1.1.1.85
   3-Carboxy-4-methyl-2-oxopentanoate + proton → 4-methyl-2-oxopentanoate + Carbon dioxide  (cytosol)

22. 3-isopropylmalate dehydratase, EC 4.2.1.33
   3-Carboxy-2-hydroxy-4-methylpentanoate ⇌ 2-Isopropylmaleate + Water  (cytosol)
   Genes: 765100.3.1503_16.peg or 765100.3.1504_15.peg or 765100.3.1505_15.peg

23. 2-isopropylmalate hydratase, EC 4.2.1.33
   2-Isopropylmaleate + Water ⇌ 3-Carboxy-3-hydroxy-4-methylpentanoate  (cytosol)
   Genes: 765100.3.1503_16.peg or 765100.3.1504_15.peg or 765100.3.1505_15.peg

24. ketol-acid reductoisomerase (2,3-dihydroxy-3-methylbutanoate), EC 1.1.1.86
   (R)-2,3-Dihydroxy-3-methylbutanoate + Nicotinamide adenine dinucleotide phosphate ⇌ (S)-2-Acetolactate + proton + Nicotinamide adenine dinucleotide phosphate - reduced  (cytosol)
   Genes: 765100.3.1515.peg

25. (S)-2-Acetolactate isomerase, EC 5.4.99.3, 1.1.1.86
   (S)-2-Acetolactate ⇌ 2-Oxo-3-hydroxyisovalerate  (cytosol)
   Genes: 765100.3.1515.peg

26. ketol-acid reductoisomerase (2,3-dihydroxy-3-methylbutanoate), EC 1.1.1.86
   (R)-2,3-Dihydroxy-3-methylbutanoate + Nicotinamide adenine dinucleotide phosphate ⇌ 2-Oxo-3-hydroxyisovalerate + proton + Nicotinamide adenine dinucleotide phosphate - reduced  (cytosol)
   Genes: 765100.3.1515.peg

27. Methylmalonyl Coenzyme A Decarboxylase, EC 4.1.1.9
   proton + (S)-methylmalonyl-CoA(5-) → Carbon dioxide + Propanoyl-CoA  (cytosol)

28. (2R,3S)-2-methylmalyl-CoA hydro-lyase (2-methylfumaryl-CoA-forming)
   L-erythro-3-Methylmalyl-CoA ⇌ Water + proton + Mesaconyl-CoA  (cytosol)
   Genes: WP_002515985.1

29. methylmalonate-semialdehyde dehydrogenase, EC 1.2.1.27
   2-methyl-3-oxopropanoate + Coenzyme A + Nicotinamide adenine dinucleotide → Carbon dioxide + Nicotinamide adenine dinucleotide - reduced + Propanoyl-CoA  (cytosol)
   Genes: HMPREF9598_RS00480

30. methylmalonate-semialdehyde dehydrogenase (propanol), EC 1.2.1.27
   Coenzyme A + Nicotinamide adenine dinucleotide + Propanal → proton + Nicotinamide adenine dinucleotide - reduced + Propanoyl-CoA  (cytosol)
   Genes: HMPREF9598_RS03340

31. methylmalonate-semialdehyde dehydrogenase (malonic semialdehyde), EC 1.2.1.27
   Coenzyme A + 3-oxopropanoate + Nicotinamide adenine dinucleotide → Acetyl-CoA + Carbon dioxide + Nicotinamide adenine dinucleotide - reduced  (cytosol)
   Genes: HMPREF9598_RS00480

32. L-Valine carboxy-lyase
   proton + L-valine ⇌ Carbon dioxide + Isobutylamine  (cytosol)
   Genes: WP_002520241.1

Genes: HMPREF9598_RS04090, WP_002516503.1, HMPREF9598_RS08445, 765100.3.1050.peg, 765100.3.1051.peg, 765100.3.1516_7.peg, 765100.3.1517_6.peg, HMPREF9598_RS04080, HMPREF9598_RS05980, HMPREF9598_RS08440, HMPREF9598_RS08435, HMPREF9598_RS09165, 765100.3.1515.peg, WP_002524501.1, HMPREF9598_RS09610, HMPREF9598_RS06375, WP_002515532.1, 765100.3.1511_18.peg, 765100.3.1513.peg, 765100.3.1503_16.peg, 765100.3.1504_15.peg, 765100.3.1505_15.peg, WP_002515985.1, HMPREF9598_RS00480, HMPREF9598_RS03340, WP_002520241.1